One subsystem of Staphylococcus aureus subsp. aureus NCTC 8325 (ModelSEED/ProjectNotebooks), a genome-scale metabolic model of Staphylococcus aureus subsp. aureus NCTC 8325: 61 reactions and 45 genes.
The model file names no subsystems; reactions are grouped by the subsystem or pathway that their identifiers have in BiGG, VMH, KEGG or MetaCyc, so a group may be only a fragment of its pathway.

- L-Glutamine + PRPP + H2O -> PPi + 5-Phosphoribosylamine + L-Glutamate in the cytosol. 5-Phosphoribosylamine:pyrophosphate phosphoribosyltransferase (EC 2.4.2.14), encoded by peg_973.
- 5-Phosphoribosylamine + Glycine + ATP -> GAR + H+ + ADP + Phosphate in the cytosol. 5-Phospho-D-ribosylamine:glycine ligase (ADP-forming) (EC 6.3.4.13), encoded by peg_977.
- GAR + 10-Formyltetrahydrofolate <-> H+ + Tetrahydrofolate + N-Formyl-GAR in the cytosol. 10-Formyltetrahydrofolate:5'-phosphoribosylglycinamide (EC 2.1.2.2), encoded by peg_975.
- AICAR + 10-Formyltetrahydrofolate <-> FAICAR + Tetrahydrofolate in the cytosol. 10-Formyltetrahydrofolate:5'-phosphoribosyl-5-amino-4- (EC 2.1.2.3), encoded by peg_976.
- IMP + H2O <-> FAICAR in the cytosol. IMP 1,2-hydrolase (decyclizing) (EC 2.1.2.3, 3.5.4.10), encoded by peg_976.
- L-Glutamine + N-Formyl-GAR + ATP + H2O -> H+ + ADP + 5'-Phosphoribosylformylglycinamidine + Phosphate + L-Glutamate in the cytosol. 5'-Phosphoribosylformylglycinamide:L-glutamine amido-ligase (EC 6.3.5.3), encoded by peg_970 and peg_971 and peg_972.
- ATP + 5'-Phosphoribosylformylglycinamidine <-> H+ + AIR + ADP + Phosphate in the cytosol. 2-(Formamido)-N1-(5-phosphoribosyl)acetamidine cyclo-ligase (EC 6.3.3.1), encoded by peg_974.
- GTP + ATP <-> AMP + Guanosine 5'-triphosphate,3'-diphosphate in the cytosol. ATP:GTP 3'-pyrophosphotransferase (EC 2.7.6.5), encoded by peg_673 or peg_1754.
- IDP + ATP <-> ITP + ADP in the cytosol. ATP:nucleoside-diphosphate phosphatransferase (EC 2.7.4.6), encoded by peg_1395.
- H+ + 5'-Phosphoribosyl-4-carboxy-5-aminoimidazole -> AIR + CO2 in the cytosol. 1-(5-Phospho-D-ribosyl)-5-amino-4-imidazolecarboxylate carboxy-lyase (EC 4.1.1.21), encoded by peg_967 and peg_968.
- ADPribose + H2O -> AMP + ribose-5-phosphate in the cytosol. ADPribose ribophosphohydrolase (EC 3.6.1.-, 3.6.1.13, 3.6.1.21), encoded by peg_1500.
- CO2 + NH3 + ATP <-> H+ + Carbamoylphosphate + ADP in the cytosol. ATP:carbamate phosphotransferase (EC 2.7.2.2), encoded by peg_2808 or peg_1083.
- 2',3'-Cyclic AMP + H2O -> 3'-AMP in the cytosol. 2',3'-Cyclic AMP 3'-nucleotidohydrolase (EC 3.1.4.16), encoded by peg_121 or peg_922.
- Urea + 2 H+ + H2O -> CO2 + 2 NH3 in the cytosol. Urea amidohydrolase (EC 3.5.1.5), encoded by peg_2412 and peg_2414 and peg_2413.
- AMP + H2O -> H+ + Adenosine + Phosphate in the cytosol. Adenosine 5'-monophosphate phosphohydrolase (EC 3.1.3.5), encoded by peg_56 or peg_827.
- Adenosine + H2O <-> Adenine + D-Ribose in the cytosol. Adenosine ribohydrolase (EC 3.2.2.1, 3.2.2.7, 3.2.2.8), encoded by peg_220.
- Guanosine + H2O <-> Guanine + D-Ribose in the cytosol. Guanosine ribohydrolase (EC 3.2.2.1, 3.2.2.8), encoded by peg_220.
- Inosine + H2O <-> D-Ribose + HYXN in the cytosol. Inosine ribohydrolase (EC 3.2.2.1, 3.2.2.2, 3.2.2.8), encoded by peg_220.
- Xanthosine + H2O <-> XAN + D-Ribose in the cytosol. Xanthosine ribohydrolase (EC 3.2.2.1, 3.2.2.8), encoded by peg_220.
- H+ + Xanthosine + Phosphate <-> Ribose 1-phosphate + XAN in the cytosol. Xanthosine:orthophosphate ribosyltransferase (EC 2.4.2.-, 2.4.2.1), encoded by peg_112 or peg_2249.
- XAN + PRPP -> PPi + XMP in the cytosol. XMP:pyrophosphate phosphoribosyltransferase (EC 2.4.2.22, 2.4.2.8), encoded by peg_382 or peg_98.
- L-Glutamine + ATP + XMP + H2O -> PPi + AMP + H+ + GMP + L-Glutamate in the cytosol. Xanthosine-5'-phosphate:L-glutamine amido-ligase (AMP-forming) (EC 6.3.5.2), encoded by peg_101.
- GMP + H2O -> Guanosine + H+ + Phosphate in the cytosol. Guanosine 5'-monophosphate phosphohydrolase (EC 3.1.3.5), encoded by peg_56 or peg_827.
- Guanosine + H+ + Phosphate <-> Ribose 1-phosphate + Guanine in the cytosol. guanosine:orthophosphate ribosyltransferase (EC 2.4.2.1, 2.4.2.15), encoded by peg_112 or peg_2249.
- Guanine + PRPP -> PPi + GMP in the cytosol. GMP:pyrophosphate phosphoribosyltransferase (EC 2.4.2.22, 2.4.2.7, 2.4.2.8), encoded by peg_382.
- 2 H+ + GMP + NADPH -> IMP + NADP + NH3 in the cytosol. NADH:guanosine-5'-phosphate oxidoreductase(deaminating) (EC 1.6.6.8, 1.7.1.7), encoded by peg_1271.
- IMP + H2O -> Inosine + H+ + Phosphate in the cytosol. Inosine 5'-monophosphate phosphohydrolase (EC 3.1.3.5, 3.1.3.99), encoded by peg_56 or peg_827.
- Inosine + H+ + Phosphate <-> Ribose 1-phosphate + HYXN in the cytosol. inosine:orthophosphate ribosyltransferase (EC 2.4.2.1, 2.4.2.15), encoded by peg_112 or peg_2249.
- HYXN + PRPP -> PPi + IMP in the cytosol. IMP:pyrophosphate phosphoribosyltransferase (EC 2.4.2.8), encoded by peg_382.
- IMP + NAD + H2O <-> H+ + NADH + XMP in the cytosol. IMP:NAD+ oxidoreductase (EC 1.1.1.205), encoded by peg_100.
- XMP + H2O -> H+ + Xanthosine + Phosphate in the cytosol. Xanthosine 5'-phosphate phosphohydrolase (EC 3.1.3.5), encoded by peg_56 or peg_827.
- IMP + L-Aspartate + GTP -> Adenylosuccinate + GDP + 2 H+ + Phosphate in the cytosol. IMP:L-aspartate ligase (GDP-forming) (EC 6.3.4.4), encoded by peg_50.
- Adenylosuccinate <-> Fumarate + AMP in the cytosol. N6-(1,2-Dicarboxyethyl)AMP AMP-lyase (EC 4.3.2.2), encoded by peg_2009.
- SAICAR <-> Fumarate + AICAR in the cytosol. 1-(5'-Phosphoribosyl)-5-amino-4-(N-succinocarboxamide)-imidazole (EC 4.3.2.2), encoded by peg_2009.
- H+ + Deoxyinosine + Phosphate <-> deoxyribose-1-phosphate + HYXN in the cytosol. Deoxyinosine:orthophosphate ribosyltransferase (EC 2.4.2.1, 2.4.2.4), encoded by peg_112 or peg_2249.
- Deoxyadenosine + H+ + Phosphate <-> deoxyribose-1-phosphate + Adenine in the cytosol. Deoxyadenosine:orthophosphate ribosyltransferase (EC 2.4.2.1), encoded by peg_112 or peg_2249.
- Adenine + PRPP -> PPi + AMP in the cytosol. AMP:pyrophosphate phosphoribosyltransferase (EC 2.4.2.7, 2.4.2.8), encoded by peg_1755.
- H+ + Adenosine + Phosphate <-> Ribose 1-phosphate + Adenine in the cytosol. Adenosine:orthophosphate ribosyltransferase (EC 2.4.2.1), encoded by peg_112 or peg_2249.
- H+ + Phosphate + Deoxyguanosine <-> Guanine + deoxyribose-1-phosphate in the cytosol. Deoxyguanosine:orthophosphate ribosyltransferase (EC 2.4.2.1, 2.4.2.4), encoded by peg_112 or peg_2249.
- GMP + ATP <-> GDP + ADP in the cytosol. ATP:(d)GMP phosphotransferase (EC 2.7.4.8), encoded by peg_1127.
- 2',3'-Cyclic GMP + H2O -> Gp in the cytosol. 2',3'-Cyclic GMP 3'-nucleotidohydrolase (EC 3.1.4.16), encoded by peg_121 or peg_922.
- trdrd + ATP -> dATP + trdox + H2O in the cytosol. Ribonucleotide reductase: ATP (EC 1.17.4.2), encoded by peg_2786.
- dADP + ATP <-> dATP + ADP in the cytosol. ATP:nucleoside-diphosphate phosphatransferase (EC 2.7.4.6), encoded by peg_1395.
- GDP + trdrd -> trdox + dGDP + H2O in the cytosol. Ribonucleotide reductase: GDP (EC 1.17.4.1), encoded by peg_716 and peg_714 and peg_715.
- dGMP + ATP <-> dGDP + ADP in the cytosol. ATP:(d)GMP phosphotransferase (EC 2.7.4.12, 2.7.4.8), encoded by peg_1127.
- dGDP + ATP <-> ADP + dGTP in the cytosol. ATP:nucleoside-diphosphate phosphatransferase (EC 2.7.4.6), encoded by peg_1395.
- dGTP + H2O <-> Triphosphate + H+ + Deoxyguanosine in the cytosol. dGTP triphosphohydrolase (EC 3.1.5.1), encoded by peg_584.
- ATP + Deoxyguanosine <-> dGMP + ADP in the cytosol. ATP:deoxyguanosine 5'-phosphotransferase (EC 2.7.1.113), encoded by peg_525 and peg_524.
- dGMP + H2O -> H+ + Phosphate + Deoxyguanosine in the cytosol. 2'-Deoxyguanosine 5'-monophosphate phosphohydrolase (EC 3.1.3.5), encoded by peg_56 or peg_827.
- GTP + trdrd -> trdox + dGTP + H2O in the cytosol. Ribonucleotide reductase: GTP (EC 1.17.4.2), encoded by peg_2786.
- ADP + trdrd -> trdox + dADP + H2O in the cytosol. Ribonucleotide reductase: ADP (EC 1.17.4.1), encoded by peg_716 and peg_714 and peg_715.
- dAMP + ATP <-> dADP + ADP in the cytosol. ATP:AMP phosphotransferase (EC 2.7.4.11, 2.7.4.3), encoded by peg_2350.
- GDP + ATP <-> GTP + ADP in the cytosol. ATP:nucleoside-diphosphate phosphatransferase (EC 2.7.4.6), encoded by peg_1395.
- L-Aspartate + 5'-Phosphoribosyl-4-carboxy-5-aminoimidazole + ATP -> 2 H+ + SAICAR + ADP + Phosphate in the cytosol. 1-(5-Phosphoribosyl)-5-amino-4-carboxyimidazole:L-aspartate ligase (EC 6.3.2.6), encoded by peg_969.
- ATP + H2O -> H+ + ADP + Phosphate in the cytosol. ATP phosphohydrolase (protein-secreting) (EC 3.6.1.15, 3.6.1.3, 3.6.1.5), spontaneous (no gene).
- ATP -> PPi + cAMP in the cytosol. ATP pyrophosphate-lyase (cyclizing) (EC 4.6.1.1), encoded by peg_671.
- AMP + ATP <-> 2 ADP in the cytosol. ATP:AMP phosphotransferase (EC 2.7.4.3), encoded by peg_2350.
- 5-Hydroxy-2-oxo-4-ureido-2,5-dihydro-1H-imidazole-5-carboxylate + H+ -> (R)-Allantoin + CO2 in the cytosol. rxn04457, spontaneous (no gene).
- 5-Hydroxy-2-oxo-4-ureido-2,5-dihydro-1H-imidazole-5-carboxylate + H+ -> (S)(+)-Allantoin_C4H6N4O3 + CO2 in the cytosol. rxn04456 (EC 4.1.1.-), spontaneous (no gene).
- dAMP + H2O -> Deoxyadenosine + H+ + Phosphate in the cytosol. 2'-Deoxyadenosine 5'-monophosphate phosphohydrolase (EC 3.1.3.5), encoded by peg_56 or peg_827.
- Deoxyadenosine + ATP <-> dAMP + ADP in the cytosol. ATP:deoxyadenosine 5'-phosphotransferase (EC 2.7.1.76), encoded by peg_525 and peg_524.

Subsystem: Purine metabolism